Path2Models BMID000000142641: D-Glutamine and D-glutamate metabolism
Organism: Bifidobacterium longum subsp. infantis (strain ATCC 15697 / DSM 20088 / JCM 1222 / NCTC 11817 / S12)
6 reactions and 10 genes.
The model assigns no subsystems; reactions are grouped by the KEGG pathway of their KEGG reaction, so a group may be only a fragment of its pathway. Arrows are two-way because the pipeline did not curate directions.

1. UDP-N-acetylmuramoyl-L-alanine:D-glutamate ligase(ADP-forming) (MNXR5205_i), EC 6.3.2.9
   H(+) + ADP + phosphate + UDP-N-acetylmuramoyl-L-alanyl-D-glutamate(4-) ⇌ UDP-N-acetylmuramoyl-L-alaninate(3-) + ATP + D-glutamate  (intracellular)
   Genes: BLIJ_0871

2. glutamate racemase (MNXR31606_i), EC 5.1.1.3
   L-glutamate ⇌ D-glutamate  (intracellular)
   Genes: BLIJ_0783

3. UDP-N-acetylmuramate:L-alanine ligase (ADP-forming) (MNXR55986_i), EC 6.3.2.8
   H(+) + UDP-N-acetylmuramoyl-L-alaninate(3-) + ADP + phosphate ⇌ ATP + L-alanine zwitterion + UDP-N-acetyl-alpha-D-muramate  (intracellular)
   Genes: BLIJ_0874

4. L-Glutamine amidohydrolase (MNXR32746_i), EC 1.4.1.13, 1.4.7.1, 3.5.1.2, 3.5.1.38, 4.3.3.6, 6.3.5.4, 6.3.5.5
   H2O + L-glutamine zwitterion ⇌ NH4(+) + L-glutamate  (intracellular)
   Genes: BLIJ_0846 or BLIJ_1959

5. L-Glutamate:NADP+ oxidoreductase (deaminating) (MNXR33333_i), EC 1.4.1.13, 1.4.1.2, 1.4.1.3, 1.4.1.4
   H2O + NADP(+) + L-glutamate ⇌ H(+) + NH4(+) + 2-oxoglutarate + NADPH  (intracellular)
   Genes: BLIJ_0011 or BLIJ_0495 or BLIJ_1484 or BLIJ_1530 or BLIJ_1531

6. L-glutamate:NAD+ oxidoreductase (deaminating) (MNXR32818_i), EC 1.4.1.2, 1.4.1.3, 1.4.1.4
   H2O + NAD(+) + L-glutamate ⇌ H(+) + NADH(2-) + NH4(+) + 2-oxoglutarate  (intracellular)
   Genes: BLIJ_0011 or BLIJ_0495 or BLIJ_1484 or BLIJ_1530 or BLIJ_1531